Lysine metabolism in Salmonella enterica subsp enterica serovar Enteritidis str CDC 2010K 1811
Subsystem of AGORA2 Salmonella enterica subsp enterica serovar Enteritidis str CDC 2010K 1811, a genome-scale metabolic model of Salmonella enterica subsp enterica serovar Enteritidis str CDC 2010K 1811, version 2.01. It holds 15 reactions and 12 genes.

- L-Aspartate 4-semialdehyde + Pyruvate <=> 4-hydroxy-tetrahydrodipicolinate + H2O + H+ in the cytosol. 4-hydroxy-tetrahydrodipicolinate synthase, encoded by 886722.3.962.peg.
- 4-hydroxy-tetrahydrodipicolinate + H+ + NADH <=> H2O + NAD+ + 2,3,4,5-Tetrahydrodipicolinate in the cytosol. 4-hydroxy-tetrahydrodipicolinate reductase, encoded by 886722.3.3943.peg.
- H2O + Succinyl-CoA + 2,3,4,5-Tetrahydrodipicolinate => CoA + N-Succinyl-2-L-amino-6-oxoheptanedioate in the cytosol. tetrahydrodipicolinate succinylase (EC 2.3.1.117), encoded by 886722.3.3972.peg.
- 2-Oxoglutarate + N-Succinyl-LL-2,6-diaminoheptanedioate <=> L-glutamate + N-Succinyl-2-L-amino-6-oxoheptanedioate in the cytosol. succinyldiaminopimelate transaminase (EC 2.6.1.17), encoded by 886722.3.3155_8.peg.
- 5-Aminopentanoate + 2-Oxoglutarate <=> L-glutamate + 5-Oxopentanoate in the cytosol. 5-aminopentanoate:2-oxoglutarate aminotransferase (EC 2.6.1.48), no gene assigned.
- H2O + NAD+ + 5-Oxopentanoate <=> Glutarate + 2 H+ + NADH in the cytosol. glutarate-semialdehyde:NAD+ oxidoreductase (EC 1.2.1.20), no gene assigned.
- ATP + CoA + Glutarate => ADP + glutaryl-CoA(5-) + phosphate in the cytosol. glutaryl-CoA synthetase (EC 6.2.1.6), no gene assigned.
- H2O + N6-Acetyl-LL-2,6-diaminoheptanedioate <=> LL-2,6-Diaminoheptanedioate + Acetate in the cytosol. N-acetyl-L,L-diaminopimelate deacetylase (EC 3.5.1.47), encoded by 886722.3.291_17.peg.
- LL-2,6-Diaminoheptanedioate <=> meso-2,6-Diaminoheptanedioate in the cytosol. diaminopimelate epimerase (EC 5.1.1.7), encoded by SEEE1811_RS25595.
- meso-2,6-Diaminoheptanedioate + H+ => CO2 + L-lysine in the cytosol. diaminopimelate decarboxylase (EC 4.1.1.20), encoded by 886722.3.3412_21.peg or 886722.3.398_21.peg.
- L-lysine <=> (3S)-3,6-Diaminohexanoate in the cytosol. Lysine 2,3-aminomutase (EC 5.4.3.2), encoded by SEEE1811_RS30005.
- H+ + L-lysine => 1,5-Diaminopentane + CO2 in the cytosol. lysine decarboxylase (EC 4.1.1.18), encoded by SEEE1811_RS29145 or SEEE1811_RS42980.
- 1,5-Diaminopentane + 2-Oxoglutarate => L-glutamate + H2O + H+ + Piperideine in the cytosol. Cadaverine aminotranferase, no gene assigned.
- 2 H2O + NAD+ + Piperideine => 5-Aminopentanoate + H+ + NADH in the cytosol. Piperideine dehydrogenase (EC 1.5.1), no gene assigned.
- H2O + N-Succinyl-LL-2,6-diaminoheptanedioate => LL-2,6-Diaminoheptanedioate + Succinate in the cytosol. succinyl-diaminopimelate desuccinylase (EC 3.5.1.18), encoded by 886722.3.956.peg.